De Novo Triacylglycerol Biosynthesis TG(22:0/16:0/i-17:0) (SMP0109838, PW110881)

Organism: Bos taurus
Category: Metabolic

Description
A triglyceride (TG, triacylglycerol, TAG, or triacylglyceride) is an ester derived from glycerol and three fatty acids. Triglycerides are the main constituents of body fat in humans and other animals, as well as vegetable fat. They are also present in the blood to enable the bidirectional transference of adipose fat and blood glucose from the liver, and are a major component of human skin oils (Wikipedia). De novo biosynthesis of triglycerides is also known as the phosphatidic acid pathway, and it is mainly associated with the liver and adipose tissue. All membrane-localized enzymes are coloured dark green in the image. First, dihydroxyacetone phosphate (or glycerone phosphate) from glycolysis is used by the cytosolic enzyme glycerol-3-phosphate dehydrogenase [NAD(+)] to synthesize sn-glycerol 3-phosphate. Second, the mitochondrial outer membrane enzyme glycerol-3-phosphate acyltransferase esterifies an acyl-group to the sn-1 position of sn-glycerol 3-phosphate to form 1-acyl-sn-glycerol 3-phosphate (lysophosphatidic acid or LPA). The next three steps are localized to the endoplasmic reticulum membrane. The enzyme 1-acyl-sn-glycerol-3-phosphate acyltransferase converts LPA into phosphatidic acid (1,2-diacyl-sn-glycerol 3-phosphate) by esterifying an acyl-group to the sn-2 position of the glycerol backbone. Next, magnesium-dependent phosphatidate phosphatase catalyzes the conversion of phosphatidic acid into diacylglycerol. Last, the enzyme diacylglycerol O-acyltransferase synthesizes triacylglycerol from diacylglycerol and a fatty acyl-CoA.

Reactions
1. NADH + Dihydroxyacetone phosphate + Hydrogen Ion => NAD + Glycerol 3-phosphate; catalyst: Glycerol-3-phosphate dehydrogenase [NAD(+)], cytoplasmic (GPD1)
2. Docosanoyl-CoA + Glycerol 3-phosphate => Coenzyme A + LPA(22:0/0:0); catalyst: Dihydroxyacetone phosphate acyltransferase (GNPAT)
3. Transport: LPA(22:0/0:0) [Mitochondrial Outer Membrane] => LPA(22:0/0:0) [Endoplasmic Reticulum Membrane]
4. Palmityl-CoA + LPA(22:0/0:0) => Coenzyme A + PA(22:0/16:0); catalyst: 1-acyl-sn-glycerol-3-phosphate acyltransferase alpha (AGPAT1)
5. Water + PA(22:0/16:0) => DG(22:0/16:0/0:0) + Phosphate; catalyst: Lipin 1 (LPIN1)
6. DG(22:0/16:0/0:0) + Isoheptadecanoyl-CoA => Coenzyme A + TG(22:0/16:0/i-17:0); catalyst: Diacylglycerol O-acyltransferase 1 (DGAT1)

Linked pathways
Glycolysis via Dihydroxyacetone phosphate

Proteins
Glycerol-3-phosphate dehydrogenase [NAD(+)], cytoplasmic (GPD1, Q5EA88); Dihydroxyacetone phosphate acyltransferase (GNPAT, A4IF87); Lipin 1 (LPIN1, E1BPE8); Diacylglycerol O-acyltransferase 1 (DGAT1, Q8MK44); 1-acyl-sn-glycerol-3-phosphate acyltransferase alpha (AGPAT1, Q95JH2)

Metabolites
Coenzyme A; DG(22:0/16:0/0:0); Dihydroxyacetone phosphate; Docosanoyl-CoA; Glycerol 3-phosphate; Hydrogen Ion; Isoheptadecanoyl-CoA; LPA(22:0/0:0); NAD; NADH; PA(22:0/16:0); Palmityl-CoA; Phosphate; TG(22:0/16:0/i-17:0); Water